output_pathwaytools_HS (PaulineGHG/aucomana), a genome-scale metabolic model of an organism or community that the file does not name: subsystems with one or two reactions (part 2 of 6)

adenosine nucleotides degradation III
1. AMP nucleosidase (AMP-NUCLEOSID-RXN)
   AMP + H2O → D-ribofuranose 5-phosphate + adenine  (cytosol)
   Genes: CP000802_1_2097

4-hydroxy-2(1H)-quinolone biosynthesis
1. anthranilate synthase (ANTHRANSYN-RXN)
   chorismate + L-glutamine ⇌ H+ + anthranilate + L-glutamate + pyruvate  (cytosol)
   Genes: (CP000802_1_1366) or (CP000802_1_1365)

acridone alkaloid biosynthesis
1. anthranilate synthase (ANTHRANSYN-RXN)
   chorismate + L-glutamine ⇌ H+ + anthranilate + L-glutamate + pyruvate  (cytosol)
   Genes: (CP000802_1_1366) or (CP000802_1_1365)

spermidine biosynthesis III
1. biodegradative arginine decarboxylase (ARGDECARBOX-RXN)
   L-arginine + H+ → agmatine + CO2  (cytosol)
   Genes: (CP000802_1_4357) or (CP000802_1_3093)
2. S-adenosylmethionine decarboxylase (SAMDECARB-RXN)
   S-adenosyl-L-methionine + H+ → CO2 + S-adenosyl 3-(methylsulfanyl)propylamine  (cytosol)
   Genes: CP000802_1_0124

L-arginine degradation IV (arginine decarboxylase/agmatine deiminase pathway)
1. biodegradative arginine decarboxylase (ARGDECARBOX-RXN)
   L-arginine + H+ → agmatine + CO2  (cytosol)
   Genes: (CP000802_1_4357) or (CP000802_1_3093)

arginine dependent acid resistance
1. biodegradative arginine decarboxylase (ARGDECARBOX-RXN)
   L-arginine + H+ → agmatine + CO2  (cytosol)
   Genes: (CP000802_1_4357) or (CP000802_1_3093)

putrescine biosynthesis II
1. biodegradative arginine decarboxylase (ARGDECARBOX-RXN)
   L-arginine + H+ → agmatine + CO2  (cytosol)
   Genes: (CP000802_1_4357) or (CP000802_1_3093)

nitric oxide biosynthesis II (mammals)
1. argininosuccinate synthase (ARGSUCCINSYN-RXN)
   L-aspartate + ATP + L-citrulline → H+ + L-arginino-succinate + diphosphate + AMP  (cytosol)
   Genes: CP000802_1_3366
2. argininosuccinate lyase (ARGSUCCINLYA-RXN)
   L-arginino-succinate ⇌ fumarate + L-arginine  (cytosol)
   Genes: (CP000802_1_4193) or (CP000802_1_4263)

L-asparagine biosynthesis II
1. aspartate--ammonia ligase (ASNSYNA-RXN)
   ATP + L-aspartate + ammonium → diphosphate + AMP + L-asparagine + H+  (cytosol)
   Genes: (CP000802_1_3960) or (CP000802_1_0716)

L-asparagine biosynthesis I
1. asparagine synthase (glutamine-hydrolyzing) (ASNSYNB-RXN)
   ATP + L-aspartate + L-glutamine + H2O → AMP + diphosphate + L-asparagine + L-glutamate + H+  (cytosol)
   Genes: CP000802_1_0716

L-aspartate biosynthesis
1. aspartate transaminase (ASPAMINOTRANS-RXN)
   L-aspartate + 2-oxoglutarate ⇌ oxaloacetate + L-glutamate  (cytosol)
   Genes: CP000802_1_1032

L-aspartate degradation I
1. aspartate transaminase (ASPAMINOTRANS-RXN)
   L-aspartate + 2-oxoglutarate ⇌ oxaloacetate + L-glutamate  (cytosol)
   Genes: CP000802_1_1032

L-glutamate degradation II
1. aspartate transaminase (ASPAMINOTRANS-RXN)
   L-aspartate + 2-oxoglutarate ⇌ oxaloacetate + L-glutamate  (cytosol)
   Genes: CP000802_1_1032
2. aspartate ammonia-lyase (ASPARTASE-RXN)
   L-aspartate ⇌ fumarate + ammonium  (cytosol)
   Genes: CP000802_1_4379

L-asparagine degradation III (mammalian)
1. L-asparaginase (ASPARAGHYD-RXN)
   L-asparagine + H2O → L-aspartate + ammonium  (cytosol)
   Genes: (CP000802_1_0883) or (CP000802_1_3114) or (CP000802_1_1843)
2. aspartate transaminase (ASPAMINOTRANS-RXN)
   L-aspartate + 2-oxoglutarate ⇌ oxaloacetate + L-glutamate  (cytosol)
   Genes: CP000802_1_1032

L-aspartate degradation II
1. aspartate transaminase (ASPAMINOTRANS-RXN)
   L-aspartate + 2-oxoglutarate ⇌ oxaloacetate + L-glutamate  (cytosol)
   Genes: CP000802_1_1032
2. malate/L-lactate dehydrogenase (MALATE-DEH-RXN)
   (S)-malate + NAD+ ⇌ oxaloacetate + NADH + H+  (cytosol)
   Genes: (CP000802_1_1557) or (CP000802_1_3427) or (CP000802_1_0853)

L-asparagine degradation I
1. L-asparaginase (ASPARAGHYD-RXN)
   L-asparagine + H2O → L-aspartate + ammonium  (cytosol)
   Genes: (CP000802_1_0883) or (CP000802_1_3114) or (CP000802_1_1843)

superpathway of L-aspartate and L-asparagine biosynthesis
1. L-asparaginase (ASPARAGHYD-RXN)
   L-asparagine + H2O → L-aspartate + ammonium  (cytosol)
   Genes: (CP000802_1_0883) or (CP000802_1_3114) or (CP000802_1_1843)
2. aspartate ammonia-lyase (ASPARTASE-RXN)
   L-aspartate ⇌ fumarate + ammonium  (cytosol)
   Genes: CP000802_1_4379

ectoine biosynthesis
1. aspartate-semialdehyde dehydrogenase (ASPARTATE-SEMIALDEHYDE-DEHYDROGENASE-RXN)
   NADP+ + L-aspartate 4-semialdehyde + phosphate ⇌ L-aspartyl-4-phosphate + NADPH + H+  (cytosol)
   Genes: CP000802_1_3635
2. aspartokinase/homoserine dehydrogenase II (ASPARTATEKIN-RXN)
   L-aspartate + ATP → L-aspartyl-4-phosphate + ADP  (cytosol)
   Genes: (CP000802_1_4173) or (CP000802_1_4263) or (CP000802_1_0003)

platensimycin biosynthesis
1. aspartate-semialdehyde dehydrogenase (ASPARTATE-SEMIALDEHYDE-DEHYDROGENASE-RXN)
   NADP+ + L-aspartate 4-semialdehyde + phosphate ⇌ L-aspartyl-4-phosphate + NADPH + H+  (cytosol)
   Genes: CP000802_1_3635
2. aspartokinase/homoserine dehydrogenase II (ASPARTATEKIN-RXN)
   L-aspartate + ATP → L-aspartyl-4-phosphate + ADP  (cytosol)
   Genes: (CP000802_1_4173) or (CP000802_1_4263) or (CP000802_1_0003)

L-methionine biosynthesis IV
1. aspartate-semialdehyde dehydrogenase (ASPARTATE-SEMIALDEHYDE-DEHYDROGENASE-RXN)
   NADP+ + L-aspartate 4-semialdehyde + phosphate ⇌ L-aspartyl-4-phosphate + NADPH + H+  (cytosol)
   Genes: CP000802_1_3635
2. aspartokinase/homoserine dehydrogenase II (ASPARTATEKIN-RXN)
   L-aspartate + ATP → L-aspartyl-4-phosphate + ADP  (cytosol)
   Genes: (CP000802_1_4173) or (CP000802_1_4263) or (CP000802_1_0003)

spermidine biosynthesis II
1. aspartate-semialdehyde dehydrogenase (ASPARTATE-SEMIALDEHYDE-DEHYDROGENASE-RXN)
   NADP+ + L-aspartate 4-semialdehyde + phosphate ⇌ L-aspartyl-4-phosphate + NADPH + H+  (cytosol)
   Genes: CP000802_1_3635
2. aspartokinase/homoserine dehydrogenase II (ASPARTATEKIN-RXN)
   L-aspartate + ATP → L-aspartyl-4-phosphate + ADP  (cytosol)
   Genes: (CP000802_1_4173) or (CP000802_1_4263) or (CP000802_1_0003)

3-dehydroquinate biosynthesis II (archaea)
1. aspartate-semialdehyde dehydrogenase (ASPARTATE-SEMIALDEHYDE-DEHYDROGENASE-RXN)
   NADP+ + L-aspartate 4-semialdehyde + phosphate ⇌ L-aspartyl-4-phosphate + NADPH + H+  (cytosol)
   Genes: CP000802_1_3635
2. aspartokinase/homoserine dehydrogenase II (ASPARTATEKIN-RXN)
   L-aspartate + ATP → L-aspartyl-4-phosphate + ADP  (cytosol)
   Genes: (CP000802_1_4173) or (CP000802_1_4263) or (CP000802_1_0003)

grixazone biosynthesis
1. aspartate-semialdehyde dehydrogenase (ASPARTATE-SEMIALDEHYDE-DEHYDROGENASE-RXN)
   NADP+ + L-aspartate 4-semialdehyde + phosphate ⇌ L-aspartyl-4-phosphate + NADPH + H+  (cytosol)
   Genes: CP000802_1_3635
2. aspartokinase/homoserine dehydrogenase II (ASPARTATEKIN-RXN)
   L-aspartate + ATP → L-aspartyl-4-phosphate + ADP  (cytosol)
   Genes: (CP000802_1_4173) or (CP000802_1_4263) or (CP000802_1_0003)

norspermidine biosynthesis
1. aspartate-semialdehyde dehydrogenase (ASPARTATE-SEMIALDEHYDE-DEHYDROGENASE-RXN)
   NADP+ + L-aspartate 4-semialdehyde + phosphate ⇌ L-aspartyl-4-phosphate + NADPH + H+  (cytosol)
   Genes: CP000802_1_3635
2. aspartokinase/homoserine dehydrogenase II (ASPARTATEKIN-RXN)
   L-aspartate + ATP → L-aspartyl-4-phosphate + ADP  (cytosol)
   Genes: (CP000802_1_4173) or (CP000802_1_4263) or (CP000802_1_0003)

beta-alanine biosynthesis III
1. aspartate 1-decarboxylase (ASPDECARBOX-RXN)
   H+ + L-aspartate → β-alanine + CO2  (cytosol)
   Genes: CP000802_1_0135

ATP biosynthesis
1. ATP synthase F (ATPSYN-RXN)
   ATP [cytosol] + H2O [cytosol] + 3 H+ [cytosol] ⇌ ADP [cytosol] + phosphate [cytosol] + 4 H+ [extracellular]
   Genes: (CP000802_1_3953) or (CP000802_1_3950) or (CP000802_1_3951) or (CP000802_1_2035) or (CP000802_1_3955) or (CP000802_1_3947) or (CP000802_1_3948) or (CP000802_1_3949) or (CP000802_1_3954) or (CP000802_1_3952)

glycine betaine biosynthesis III (plants)
1. RXN-6268
   betaine aldehyde hydrate ⇌ betaine aldehyde + H2O  (cytosol)
2. betaine aldehyde dehydrogenase (BADH-RXN)
   betaine aldehyde + H2O + NAD+ ⇌ 2 H+ + glycine betaine + NADH  (cytosol)
   Genes: CP000802_1_0371

glycine betaine biosynthesis I (Gram-negative bacteria)
1. choline dehydrogenase (CHD-RXN)
   choline + an oxidized unknown electron carrier ⇌ betaine aldehyde + a reduced unknown two electron carrier  (cytosol)
   Genes: CP000802_1_0370
2. betaine aldehyde dehydrogenase (BADH-RXN)
   betaine aldehyde + H2O + NAD+ ⇌ 2 H+ + glycine betaine + NADH  (cytosol)
   Genes: CP000802_1_0371

choline degradation IV
1. RXN-6268
   betaine aldehyde hydrate ⇌ betaine aldehyde + H2O  (cytosol)
2. betaine aldehyde dehydrogenase (BADH-RXN)
   betaine aldehyde + H2O + NAD+ ⇌ 2 H+ + glycine betaine + NADH  (cytosol)
   Genes: CP000802_1_0371

choline degradation I
1. choline dehydrogenase (CHD-RXN)
   choline + an oxidized unknown electron carrier ⇌ betaine aldehyde + a reduced unknown two electron carrier  (cytosol)
   Genes: CP000802_1_0370
2. betaine aldehyde dehydrogenase (BADH-RXN)
   betaine aldehyde + H2O + NAD+ ⇌ 2 H+ + glycine betaine + NADH  (cytosol)
   Genes: CP000802_1_0371

glycine betaine biosynthesis II (Gram-positive bacteria)
1. betaine aldehyde dehydrogenase (BADH-RXN)
   betaine aldehyde + H2O + NAD+ ⇌ 2 H+ + glycine betaine + NADH  (cytosol)
   Genes: CP000802_1_0371

maltose degradation
1. beta-phosphoglucomutase (BETA-PHOSPHOGLUCOMUTASE-RXN)
   β-D-glucopyranose 1-phosphate ⇌ β-D-glucose 6-phosphate  (cytosol)
   Genes: CP000802_1_1425

kojibiose degradation
1. beta-phosphoglucomutase (BETA-PHOSPHOGLUCOMUTASE-RXN)
   β-D-glucopyranose 1-phosphate ⇌ β-D-glucose 6-phosphate  (cytosol)
   Genes: CP000802_1_1425

trehalose degradation III
1. beta-phosphoglucomutase (BETA-PHOSPHOGLUCOMUTASE-RXN)
   β-D-glucopyranose 1-phosphate ⇌ β-D-glucose 6-phosphate  (cytosol)
   Genes: CP000802_1_1425

trehalose degradation IV
1. beta-phosphoglucomutase (BETA-PHOSPHOGLUCOMUTASE-RXN)
   β-D-glucopyranose 1-phosphate ⇌ β-D-glucose 6-phosphate  (cytosol)
   Genes: CP000802_1_1425
2. glucokinase (GLUCOKIN-RXN)
   D-glucopyranose + ATP → D-glucopyranose 6-phosphate + ADP + H+  (cytosol)
   Genes: CP000802_1_2514

L-isoleucine degradation I
1. branched-chain-amino-acid transaminase (BRANCHED-CHAINAMINOTRANSFERILEU-RXN)
   L-isoleucine + 2-oxoglutarate ⇌ L-glutamate + (3S)-3-methyl-2-oxopentanoate  (cytosol)
   Genes: CP000802_1_3987

L-isoleucine biosynthesis V
1. branched-chain-amino-acid transaminase (BRANCHED-CHAINAMINOTRANSFERILEU-RXN)
   L-isoleucine + 2-oxoglutarate ⇌ L-glutamate + (3S)-3-methyl-2-oxopentanoate  (cytosol)
   Genes: CP000802_1_3987
2. acetate--CoA ligase (RXN-18448)
   ATP + 2-methylbutanoate + CoA → diphosphate + AMP + (2S)-2-methylbutanoyl-CoA  (cytosol)
   Genes: CP000802_1_4313

PWY-8184
1. branched-chain-amino-acid transaminase (BRANCHED-CHAINAMINOTRANSFERILEU-RXN)
   L-isoleucine + 2-oxoglutarate ⇌ L-glutamate + (3S)-3-methyl-2-oxopentanoate  (cytosol)
   Genes: CP000802_1_3987

L-isoleucine degradation II
1. branched-chain-amino-acid transaminase (BRANCHED-CHAINAMINOTRANSFERILEU-RXN)
   L-isoleucine + 2-oxoglutarate ⇌ L-glutamate + (3S)-3-methyl-2-oxopentanoate  (cytosol)
   Genes: CP000802_1_3987

anteiso-branched-chain fatty acid biosynthesis
1. branched-chain-amino-acid transaminase (BRANCHED-CHAINAMINOTRANSFERILEU-RXN)
   L-isoleucine + 2-oxoglutarate ⇌ L-glutamate + (3S)-3-methyl-2-oxopentanoate  (cytosol)
   Genes: CP000802_1_3987

L-leucine degradation I
1. branched-chain-amino-acid transaminase (BRANCHED-CHAINAMINOTRANSFERLEU-RXN)
   L-leucine + 2-oxoglutarate ⇌ L-glutamate + 4-methyl-2-oxopentanoate  (cytosol)
   Genes: CP000802_1_3987

L-leucine degradation IV (Stickland reaction)
1. branched-chain-amino-acid transaminase (BRANCHED-CHAINAMINOTRANSFERLEU-RXN)
   L-leucine + 2-oxoglutarate ⇌ L-glutamate + 4-methyl-2-oxopentanoate  (cytosol)
   Genes: CP000802_1_3987

odd iso-branched-chain fatty acid biosynthesis
1. branched-chain-amino-acid transaminase (BRANCHED-CHAINAMINOTRANSFERLEU-RXN)
   L-leucine + 2-oxoglutarate ⇌ L-glutamate + 4-methyl-2-oxopentanoate  (cytosol)
   Genes: CP000802_1_3987

L-leucine degradation III
1. branched-chain-amino-acid transaminase (BRANCHED-CHAINAMINOTRANSFERLEU-RXN)
   L-leucine + 2-oxoglutarate ⇌ L-glutamate + 4-methyl-2-oxopentanoate  (cytosol)
   Genes: CP000802_1_3987

L-leucine degradation V (oxidative Stickland reaction)
1. branched-chain-amino-acid transaminase (BRANCHED-CHAINAMINOTRANSFERLEU-RXN)
   L-leucine + 2-oxoglutarate ⇌ L-glutamate + 4-methyl-2-oxopentanoate  (cytosol)
   Genes: CP000802_1_3987

L-valine degradation III (oxidative Stickland reaction)
1. branched-chain-amino-acid transaminase (BRANCHED-CHAINAMINOTRANSFERVAL-RXN)
   L-valine + 2-oxoglutarate ⇌ L-glutamate + 3-methyl-2-oxobutanoate  (cytosol)
   Genes: CP000802_1_3987

L-alanine biosynthesis I
1. branched-chain-amino-acid transaminase (BRANCHED-CHAINAMINOTRANSFERVAL-RXN)
   L-valine + 2-oxoglutarate ⇌ L-glutamate + 3-methyl-2-oxobutanoate  (cytosol)
   Genes: CP000802_1_3987
2. putative valine--pyruvate aminotransferase (VALINE-PYRUVATE-AMINOTRANSFER-RXN)
   pyruvate + L-valine ⇌ L-alanine + 3-methyl-2-oxobutanoate  (cytosol)
   Genes: CP000802_1_3778

L-valine degradation II
1. branched-chain-amino-acid transaminase (BRANCHED-CHAINAMINOTRANSFERVAL-RXN)
   L-valine + 2-oxoglutarate ⇌ L-glutamate + 3-methyl-2-oxobutanoate  (cytosol)
   Genes: CP000802_1_3987

L-valine degradation I
1. branched-chain-amino-acid transaminase (BRANCHED-CHAINAMINOTRANSFERVAL-RXN)
   L-valine + 2-oxoglutarate ⇌ L-glutamate + 3-methyl-2-oxobutanoate  (cytosol)
   Genes: CP000802_1_3987

even iso-branched-chain fatty acid biosynthesis
1. branched-chain-amino-acid transaminase (BRANCHED-CHAINAMINOTRANSFERVAL-RXN)
   L-valine + 2-oxoglutarate ⇌ L-glutamate + 3-methyl-2-oxobutanoate  (cytosol)
   Genes: CP000802_1_3987

superoxide radicals degradation
1. catalase HPII (CATAL-RXN)
   2 hydrogen peroxide → 2 H2O + dioxygen  (cytosol)
   Genes: (CP000802_1_4175) or (CP000802_1_1805)
2. superoxide dismutase (Cu-Zn) (SUPEROX-DISMUT-RXN)
   2 superoxide + 2 H+ → hydrogen peroxide + dioxygen  (cytosol)
   Genes: (CP000802_1_1727) or (CP000802_1_1715) or (CP000802_1_4137)

methanol oxidation to formaldehyde IV
1. catalase HPII (CATAL-RXN)
   2 hydrogen peroxide → 2 H2O + dioxygen  (cytosol)
   Genes: (CP000802_1_4175) or (CP000802_1_1805)

CMP phosphorylation
1. cytidylate kinase (RXN-11832)
   ATP + CMP ⇌ ADP + CDP  (cytosol)
   Genes: CP000802_1_1013
2. nucleoside diphosphate kinase (CDPKIN-RXN)
   CDP + ATP → CTP + ADP  (cytosol)
   Genes: CP000802_1_2656

bacilysin biosynthesis
1. chorismate mutase/prephenate dehydratase (CHORISMATEMUT-RXN)
   chorismate ⇌ prephenate  (cytosol)
   Genes: (CP000802_1_2747) or (CP000802_1_2746)

L-phenylalanine biosynthesis II
1. chorismate mutase/prephenate dehydratase (CHORISMATEMUT-RXN)
   chorismate ⇌ prephenate  (cytosol)
   Genes: (CP000802_1_2747) or (CP000802_1_2746)

salinosporamide A biosynthesis
1. chorismate mutase/prephenate dehydratase (CHORISMATEMUT-RXN)
   chorismate ⇌ prephenate  (cytosol)
   Genes: (CP000802_1_2747) or (CP000802_1_2746)

L-tyrosine biosynthesis II
1. chorismate mutase/prephenate dehydratase (CHORISMATEMUT-RXN)
   chorismate ⇌ prephenate  (cytosol)
   Genes: (CP000802_1_2747) or (CP000802_1_2746)

L-tyrosine biosynthesis III
1. chorismate mutase/prephenate dehydratase (CHORISMATEMUT-RXN)
   chorismate ⇌ prephenate  (cytosol)
   Genes: (CP000802_1_2747) or (CP000802_1_2746)

citrate degradation
1. citrate lyase acyl carrier protein (CITRYLY-RXN)
   a citryl-holo [citrate lyase acyl-carrier protein] → oxaloacetate + an acetyl-holo [citrate lyase acyl-carrier protein] + H+  (cytosol)
   Genes: (CP000802_1_0665) or (CP000802_1_0667) or (CP000802_1_0666)
2. citrate lyase, alpha subunit (CITTRANS-RXN)
   citrate + an acetyl-holo [citrate lyase acyl-carrier protein] + H+ → a citryl-holo [citrate lyase acyl-carrier protein] + acetate  (cytosol)
   Genes: (CP000802_1_0665) or (CP000802_1_0667) or (CP000802_1_0666)

cobalamin salvage (eukaryotic)
1. RXN-19334
   2 cob(II)alamin-[corrinoid adenosyltranferase] + a [reduced flavoprotein] → 2 cob(I)alamin-[corrinoid adenosyltranferase] + an [oxidized flavoprotein] + 2 H+  (cytosol)
2. ethanolamine utilization cobalamin adenosyltransferase (COBALADENOSYLTRANS-RXN)
   cob(I)alamin-[corrinoid adenosyltranferase] + ATP → adenosylcob(III)alamin-[corrinoid adenosyltranferase] + triphosphate  (cytosol)
   Genes: (CP000802_1_1372) or (CP000802_1_2577)

adenosylcobalamin biosynthesis from adenosylcobinamide-GDP II
1. cobalamin 5'-phosphate synthase (COBALAMIN5PSYN-RXN)
   adenosylcobinamide-GDP + α-ribazole 5'-phosphate → adenosylcobalamin 5'-phosphate + GMP + H+  (cytosol)
   Genes: CP000802_1_2107
2. alpha-ribazole phosphatase (RXN-8770)
   adenosylcobalamin 5'-phosphate + H2O → adenosylcobalamin + phosphate  (cytosol)
   Genes: CP000802_1_0689

adenosylcobinamide-GDP biosynthesis from cobyrinate a,c-diamide
1. cobinamide kinase/cobinamide phosphate guanyltransferase (COBINPGUANYLYLTRANS-RXN)
   H+ + adenosyl-cobinamide phosphate + GTP → adenosylcobinamide-GDP + diphosphate  (cytosol)
   Genes: CP000802_1_2108

UTP and CTP dephosphorylation II
1. CTP synthase (CTPSYN-RXN)
   ATP + L-glutamine + UTP + H2O → 2 H+ + ADP + phosphate + CTP + L-glutamate  (cytosol)
   Genes: CP000802_1_2915

homocysteine and cysteine interconversion
1. O-succinylhomoserine (thiol)-lyase (O-SUCCHOMOSERLYASE-RXN)
   O-succinyl-L-homoserine + L-cysteine ⇌ L-cystathionine + H+ + succinate  (cytosol)
   Genes: CP000802_1_4172
2. MalY protein (CYSTATHIONINE-BETA-LYASE-RXN)
   L-cystathionine + H2O → L-homocysteine + pyruvate + ammonium  (cytosol)
   Genes: (CP000802_1_3184) or (CP000802_1_1689)

pyrimidine ribonucleosides salvage III
1. nonspecific ribonucleoside hydrolase RihC (RXN0-361)
   cytidine + H2O → D-ribofuranose + cytosine  (cytosol)
   Genes: CP000802_1_0032
2. cytosine deaminase (CYTDEAM-RXN)
   cytosine + H+ + H2O → uracil + ammonium  (cytosol)
   Genes: CP000802_1_0402

pyrimidine nucleobases salvage II
1. cytosine deaminase (CYTDEAM-RXN)
   cytosine + H+ + H2O → uracil + ammonium  (cytosol)
   Genes: CP000802_1_0402

pyrimidine ribonucleosides salvage II
1. cytidine deaminase (CYTIDEAM2-RXN)
   H+ + cytidine + H2O → uridine + ammonium  (cytosol)
   Genes: CP000802_1_2267
2. inosine-uridine preferring nucleoside hydrolase (URIDINE-NUCLEOSIDASE-RXN)
   uridine + H2O → D-ribofuranose + uracil  (cytosol)
   Genes: (CP000802_1_0032) or (CP000802_1_0695)

pyrimidine ribonucleosides degradation
1. cytidine deaminase (CYTIDEAM2-RXN)
   H+ + cytidine + H2O → uridine + ammonium  (cytosol)
   Genes: CP000802_1_2267
2. uridine phosphorylase (URPHOS-RXN)
   phosphate + uridine ⇌ α-D-ribose-1-phosphate + uracil  (cytosol)
   Genes: CP000802_1_4055

purine deoxyribonucleosides salvage
1. nucleoside diphosphate kinase (DADPKIN-RXN)
   dADP + ATP → dATP + ADP  (cytosol)
   Genes: CP000802_1_2656
2. nucleoside diphosphate kinase (DGDPKIN-RXN)
   dGDP + ATP → dGTP + ADP  (cytosol)
   Genes: CP000802_1_2656

D-arabinose degradation II
1. L-fucose isomerase (DARABISOM-RXN)
   D-Arabinose ⇌ D-ribulose  (cytosol)
   Genes: CP000802_1_2938

D-galactonate degradation
1. 2-dehydro-3-deoxygalactonokinase (DEHYDDEOXGALACTKIN-RXN)
   2-dehydro-3-deoxy-D-galactonate + ATP → H+ + 2-dehydro-3-deoxy-D-galactonate 6-phosphate + ADP  (cytosol)
   Genes: CP000802_1_3906

L-glucose degradation
1. 2-dehydro-3-deoxygalactonokinase (DEHYDDEOXGALACTKIN-RXN)
   2-dehydro-3-deoxy-D-galactonate + ATP → H+ + 2-dehydro-3-deoxy-D-galactonate 6-phosphate + ADP  (cytosol)
   Genes: CP000802_1_3906

alginate degradation
1. 2-dehydro-3-deoxygluconokinase (DEOXYGLUCONOKIN-RXN)
   2-dehydro-3-deoxy-D-gluconate + ATP → H+ + 2-dehydro-3-deoxy-D-gluconate 6-phosphate + ADP  (cytosol)
   Genes: CP000802_1_3732

3,6-anhydro-alpha-L-galactopyranose degradation
1. 2-dehydro-3-deoxygluconokinase (DEOXYGLUCONOKIN-RXN)
   2-dehydro-3-deoxy-D-gluconate + ATP → H+ + 2-dehydro-3-deoxy-D-gluconate 6-phosphate + ADP  (cytosol)
   Genes: CP000802_1_3732
2. 2-dehydro-3-deoxyphosphogluconate aldolase/4-hydroxy-2-oxoglutarate aldolase (KDPGALDOL-RXN)
   2-dehydro-3-deoxy-D-gluconate 6-phosphate → pyruvate + D-glyceraldehyde 3-phosphate  (cytosol)
   Genes: (CP000802_1_1936) or (CP000802_1_3905)

guanosine deoxyribonucleotides de novo biosynthesis I
1. ribonucleoside-diphosphate reductase (GDPREDUCT-RXN)
   GDP + a reduced thioredoxin → dGDP + an oxidized thioredoxin + H2O  (cytosol)
   Genes: (CP000802_1_2801) or (CP000802_1_2365) or (CP000802_1_2920) or (CP000802_1_2364) or (CP000802_1_2802)
2. nucleoside diphosphate kinase (DGDPKIN-RXN)
   dGDP + ATP → dGTP + ADP  (cytosol)
   Genes: CP000802_1_2656

acinetobactin biosynthesis
1. enterobactin synthetase (DHBAMPLIG-RXN)
   ATP + 2,3-dihydroxybenzoate + H+ → (2,3-dihydroxybenzoyl)adenylate + diphosphate  (cytosol)
   Genes: (CP000802_1_0635) or (CP000802_1_0644)

vibriobactin biosynthesis
1. enterobactin synthetase (DHBAMPLIG-RXN)
   ATP + 2,3-dihydroxybenzoate + H+ → (2,3-dihydroxybenzoyl)adenylate + diphosphate  (cytosol)
   Genes: (CP000802_1_0635) or (CP000802_1_0644)

vanchrobactin biosynthesis
1. enterobactin synthetase (DHBAMPLIG-RXN)
   ATP + 2,3-dihydroxybenzoate + H+ → (2,3-dihydroxybenzoyl)adenylate + diphosphate  (cytosol)
   Genes: (CP000802_1_0635) or (CP000802_1_0644)
2. enterobactin synthetase (ENTF-RXN)
   L-serine + ATP + H+ → (L-seryl)adenylate + diphosphate  (cytosol)
   Genes: (CP000802_1_0635) or (CP000802_1_0644)

bacillibactin biosynthesis
1. enterobactin synthetase (DHBAMPLIG-RXN)
   ATP + 2,3-dihydroxybenzoate + H+ → (2,3-dihydroxybenzoyl)adenylate + diphosphate  (cytosol)
   Genes: (CP000802_1_0635) or (CP000802_1_0644)

anguibactin biosynthesis
1. enterobactin synthetase (DHBAMPLIG-RXN)
   ATP + 2,3-dihydroxybenzoate + H+ → (2,3-dihydroxybenzoyl)adenylate + diphosphate  (cytosol)
   Genes: (CP000802_1_0635) or (CP000802_1_0644)

phosphatidate metabolism, as a signaling molecule
1. diacylglycerol kinase (DIACYLGLYKIN-RXN)
   ATP + a 1,2-diacyl-sn-glycerol → H+ + a 1,2-diacyl-sn-glycerol 3-phosphate + ADP  (cytosol)
   Genes: CP000802_1_4282

sophorosyloxydocosanoate deacetylation
1. 13-sophorosyloxydocosanoate 6',6''-diacetate-esterase (DIGLUCODIACETYL-DOCOSANOATE-LYSIS-RXN)
   13-sophorosyloxydocosanoate 6',6''-diacetate + H2O → H+ + 13-[O(2')-β-D-glucopyranosyl-β-D-glucopyranosyloxy]docosanoate O(6'')-acetate + acetate  (cytosol)
   Genes: CP000802_1_0553
2. 13-[O(2')-β-D-glucopyranosyl-β-D-glucopyranosyloxy]docosanoate O(6'')-acetate-esterase (DIGLUCOACETYL-DOCOSANOATE-HYDROLYSIS-RXN)
   13-[O(2')-β-D-glucopyranosyl-β-D-glucopyranosyloxy]docosanoate O(6'')-acetate + H2O → H+ + sophorosyloxydocosanoate + acetate  (cytosol)
   Genes: CP000802_1_0553

uracil degradation I (reductive)
1. dihydropyrimidinase (DIHYDROPYRIMIDINASE-RXN)
   H2O + 5,6-dihydrouracil ⇌ H+ + 3-ureidopropanoate  (cytosol)
   Genes: CP000802_1_3028

hydrogen to dimethyl sulfoxide electron transfer
1. anaerobic dimethyl sulfoxide reductase (DIMESULFREDUCT-RXN)
   a menaquinol [cytosol] + dimethyl sulfoxide [extracellular] → a menaquinone [cytosol] + H2O [extracellular] + dimethyl sulfide [extracellular]
   Genes: (CP000802_1_0998) or (CP000802_1_0996) or (CP000802_1_1655) or (CP000802_1_1653) or (CP000802_1_1652)
2. hydrogen:menaquinone oxidoreductase (RXN0-5256)
   a menaquinone [cytosol] + 2 H+ [cytosol] + H2 [extracellular] ⇌ a menaquinol [cytosol] + 2 H+ [extracellular]
   Genes: (CP000802_1_1743) or (CP000802_1_1495) or (CP000802_1_1174) or (CP000802_1_1076) or (CP000802_1_3175) or (CP000802_1_3174) or (CP000802_1_2068) or (CP000802_1_1077) or (CP000802_1_3172) or (CP000802_1_3173) or (CP000802_1_1078)

formate to dimethyl sulfoxide electron transfer
1. anaerobic dimethyl sulfoxide reductase (DIMESULFREDUCT-RXN)
   a menaquinol [cytosol] + dimethyl sulfoxide [extracellular] → a menaquinone [cytosol] + H2O [extracellular] + dimethyl sulfide [extracellular]
   Genes: (CP000802_1_0998) or (CP000802_1_0996) or (CP000802_1_1655) or (CP000802_1_1653) or (CP000802_1_1652)
2. formate dehydrogenase (menaquinone) (FORMATEDEHYDROG-RXN)
   a menaquinone [cytosol] + 2 H+ [cytosol] + formate [extracellular] → a menaquinol [cytosol] + CO2 [extracellular] + H+ [extracellular]
   Genes: (CP000802_1_1552) or (CP000802_1_4120) or (CP000802_1_4122) or (CP000802_1_1553) or (CP000802_1_4121) or (CP000802_1_1551)

NADH to dimethyl sulfoxide electron transfer
1. anaerobic dimethyl sulfoxide reductase (DIMESULFREDUCT-RXN)
   a menaquinol [cytosol] + dimethyl sulfoxide [extracellular] → a menaquinone [cytosol] + H2O [extracellular] + dimethyl sulfide [extracellular]
   Genes: (CP000802_1_0998) or (CP000802_1_0996) or (CP000802_1_1655) or (CP000802_1_1653) or (CP000802_1_1652)

PWY-8274
1. D-lactate dehydrogenase (DLACTDEHYDROGNAD-RXN)
   (R)-lactate + NAD+ ⇌ pyruvate + NADH + H+  (cytosol)
   Genes: (CP000802_1_1462) or (CP000802_1_2258)

L-alanine degradation II (to D-lactate)
1. D-lactate dehydrogenase (DLACTDEHYDROGNAD-RXN)
   (R)-lactate + NAD+ ⇌ pyruvate + NADH + H+  (cytosol)
   Genes: (CP000802_1_1462) or (CP000802_1_2258)

PWY-8188
1. D-lactate dehydrogenase (DLACTDEHYDROGNAD-RXN)
   (R)-lactate + NAD+ ⇌ pyruvate + NADH + H+  (cytosol)
   Genes: (CP000802_1_1462) or (CP000802_1_2258)

demethylmenaquinol-8 biosynthesis I
1. 1,4-dihydroxy-2-naphthoate octaprenyltransferase (DMK-RXN)
   all-trans-octaprenyl diphosphate + 1,4-dihydroxy-2-naphthoate + H+ → demethylmenaquinol-8 + diphosphate + CO2  (cytosol)
   Genes: CP000802_1_4161

dTDP-6-deoxy-alpha-D-allose biosynthesis
1. glucose-1-phosphate thymidylyltransferase (DTDPGLUCOSEPP-RXN)
   dTTP + H+ + α-D-glucopyranose 1-phosphate → dTDP-α-D-glucose + diphosphate  (cytosol)
   Genes: (CP000802_1_2170) or (CP000802_1_4006)
2. dTDP-glucose 4,6-dehydratase (DTDPGLUCDEHYDRAT-RXN)
   dTDP-α-D-glucose → H2O + dTDP-4-dehydro-6-deoxy-α-D-glucopyranose  (cytosol)
   Genes: (CP000802_1_2171) or (CP000802_1_4005)

dTDP-D-olivose, dTDP-D-oliose and dTDP-D-mycarose biosynthesis
1. glucose-1-phosphate thymidylyltransferase (DTDPGLUCOSEPP-RXN)
   dTTP + H+ + α-D-glucopyranose 1-phosphate → dTDP-α-D-glucose + diphosphate  (cytosol)
   Genes: (CP000802_1_2170) or (CP000802_1_4006)
2. dTDP-glucose 4,6-dehydratase (DTDPGLUCDEHYDRAT-RXN)
   dTDP-α-D-glucose → H2O + dTDP-4-dehydro-6-deoxy-α-D-glucopyranose  (cytosol)
   Genes: (CP000802_1_2171) or (CP000802_1_4005)

dTDP-3-acetamido-alpha-D-fucose biosynthesis
1. glucose-1-phosphate thymidylyltransferase (DTDPGLUCOSEPP-RXN)
   dTTP + H+ + α-D-glucopyranose 1-phosphate → dTDP-α-D-glucose + diphosphate  (cytosol)
   Genes: (CP000802_1_2170) or (CP000802_1_4006)
2. dTDP-glucose 4,6-dehydratase (DTDPGLUCDEHYDRAT-RXN)
   dTDP-α-D-glucose → H2O + dTDP-4-dehydro-6-deoxy-α-D-glucopyranose  (cytosol)
   Genes: (CP000802_1_2171) or (CP000802_1_4005)

dTDP-L-mycarose biosynthesis
1. glucose-1-phosphate thymidylyltransferase (DTDPGLUCOSEPP-RXN)
   dTTP + H+ + α-D-glucopyranose 1-phosphate → dTDP-α-D-glucose + diphosphate  (cytosol)
   Genes: (CP000802_1_2170) or (CP000802_1_4006)
2. dTDP-glucose 4,6-dehydratase (DTDPGLUCDEHYDRAT-RXN)
   dTDP-α-D-glucose → H2O + dTDP-4-dehydro-6-deoxy-α-D-glucopyranose  (cytosol)
   Genes: (CP000802_1_2171) or (CP000802_1_4005)

dTDP-beta-L-4-epi-vancosamine biosynthesis
1. glucose-1-phosphate thymidylyltransferase (DTDPGLUCOSEPP-RXN)
   dTTP + H+ + α-D-glucopyranose 1-phosphate → dTDP-α-D-glucose + diphosphate  (cytosol)
   Genes: (CP000802_1_2170) or (CP000802_1_4006)
2. dTDP-glucose 4,6-dehydratase (DTDPGLUCDEHYDRAT-RXN)
   dTDP-α-D-glucose → H2O + dTDP-4-dehydro-6-deoxy-α-D-glucopyranose  (cytosol)
   Genes: (CP000802_1_2171) or (CP000802_1_4005)

dTDP-D-beta-fucofuranose biosynthesis
1. glucose-1-phosphate thymidylyltransferase (DTDPGLUCOSEPP-RXN)
   dTTP + H+ + α-D-glucopyranose 1-phosphate → dTDP-α-D-glucose + diphosphate  (cytosol)
   Genes: (CP000802_1_2170) or (CP000802_1_4006)
2. dTDP-glucose 4,6-dehydratase (DTDPGLUCDEHYDRAT-RXN)
   dTDP-α-D-glucose → H2O + dTDP-4-dehydro-6-deoxy-α-D-glucopyranose  (cytosol)
   Genes: (CP000802_1_2171) or (CP000802_1_4005)

dTDP-3-acetamido-3,6-dideoxy-alpha-D-glucose biosynthesis
1. glucose-1-phosphate thymidylyltransferase (DTDPGLUCOSEPP-RXN)
   dTTP + H+ + α-D-glucopyranose 1-phosphate → dTDP-α-D-glucose + diphosphate  (cytosol)
   Genes: (CP000802_1_2170) or (CP000802_1_4006)
2. dTDP-glucose 4,6-dehydratase (DTDPGLUCDEHYDRAT-RXN)
   dTDP-α-D-glucose → H2O + dTDP-4-dehydro-6-deoxy-α-D-glucopyranose  (cytosol)
   Genes: (CP000802_1_2171) or (CP000802_1_4005)

dTDP-L-megosamine biosynthesis
1. glucose-1-phosphate thymidylyltransferase (DTDPGLUCOSEPP-RXN)
   dTTP + H+ + α-D-glucopyranose 1-phosphate → dTDP-α-D-glucose + diphosphate  (cytosol)
   Genes: (CP000802_1_2170) or (CP000802_1_4006)
2. dTDP-glucose 4,6-dehydratase (DTDPGLUCDEHYDRAT-RXN)
   dTDP-α-D-glucose → H2O + dTDP-4-dehydro-6-deoxy-α-D-glucopyranose  (cytosol)
   Genes: (CP000802_1_2171) or (CP000802_1_4005)

dTDP-beta-L-digitoxose biosynthesis
1. glucose-1-phosphate thymidylyltransferase (DTDPGLUCOSEPP-RXN)
   dTTP + H+ + α-D-glucopyranose 1-phosphate → dTDP-α-D-glucose + diphosphate  (cytosol)
   Genes: (CP000802_1_2170) or (CP000802_1_4006)
2. dTDP-glucose 4,6-dehydratase (DTDPGLUCDEHYDRAT-RXN)
   dTDP-α-D-glucose → H2O + dTDP-4-dehydro-6-deoxy-α-D-glucopyranose  (cytosol)
   Genes: (CP000802_1_2171) or (CP000802_1_4005)

dTDP-D-ravidosamine and dTDP-4-acetyl-D-ravidosamine biosynthesis
1. glucose-1-phosphate thymidylyltransferase (DTDPGLUCOSEPP-RXN)
   dTTP + H+ + α-D-glucopyranose 1-phosphate → dTDP-α-D-glucose + diphosphate  (cytosol)
   Genes: (CP000802_1_2170) or (CP000802_1_4006)
2. dTDP-glucose 4,6-dehydratase (DTDPGLUCDEHYDRAT-RXN)
   dTDP-α-D-glucose → H2O + dTDP-4-dehydro-6-deoxy-α-D-glucopyranose  (cytosol)
   Genes: (CP000802_1_2171) or (CP000802_1_4005)

dTDP-D-forosamine biosynthesis
1. glucose-1-phosphate thymidylyltransferase (DTDPGLUCOSEPP-RXN)
   dTTP + H+ + α-D-glucopyranose 1-phosphate → dTDP-α-D-glucose + diphosphate  (cytosol)
   Genes: (CP000802_1_2170) or (CP000802_1_4006)
2. dTDP-glucose 4,6-dehydratase (DTDPGLUCDEHYDRAT-RXN)
   dTDP-α-D-glucose → H2O + dTDP-4-dehydro-6-deoxy-α-D-glucopyranose  (cytosol)
   Genes: (CP000802_1_2171) or (CP000802_1_4005)

dTDP-alpha-D-mycaminose biosynthesis
1. glucose-1-phosphate thymidylyltransferase (DTDPGLUCOSEPP-RXN)
   dTTP + H+ + α-D-glucopyranose 1-phosphate → dTDP-α-D-glucose + diphosphate  (cytosol)
   Genes: (CP000802_1_2170) or (CP000802_1_4006)
2. dTDP-glucose 4,6-dehydratase (DTDPGLUCDEHYDRAT-RXN)
   dTDP-α-D-glucose → H2O + dTDP-4-dehydro-6-deoxy-α-D-glucopyranose  (cytosol)
   Genes: (CP000802_1_2171) or (CP000802_1_4005)

dTDP-L-olivose biosynthesis
1. glucose-1-phosphate thymidylyltransferase (DTDPGLUCOSEPP-RXN)
   dTTP + H+ + α-D-glucopyranose 1-phosphate → dTDP-α-D-glucose + diphosphate  (cytosol)
   Genes: (CP000802_1_2170) or (CP000802_1_4006)
2. dTDP-glucose 4,6-dehydratase (DTDPGLUCDEHYDRAT-RXN)
   dTDP-α-D-glucose → H2O + dTDP-4-dehydro-6-deoxy-α-D-glucopyranose  (cytosol)
   Genes: (CP000802_1_2171) or (CP000802_1_4005)

pyrimidine deoxyribonucleotides dephosphorylation
1. dUTP diphosphatase (DUTP-PYROP-RXN)
   dUTP + H2O → H+ + dUMP + diphosphate  (cytosol)
   Genes: CP000802_1_3851
2. CTP pyrophosphohydrolase (RXN-14188)
   5-hydroxy-CTP + H2O → 5-hydroxy-CMP + diphosphate + H+  (cytosol)
   Genes: CP000802_1_1835

thiazole component of thiamine diphosphate biosynthesis II
1. 1-deoxy-D-xylulose-5-phosphate synthase (DXS-RXN)
   H+ + pyruvate + D-glyceraldehyde 3-phosphate → 1-deoxy-D-xylulose 5-phosphate + CO2  (cytosol)
   Genes: CP000802_1_0490
2. cysteine desulfurase (RXN0-308)
   L-cysteine + an [L-cysteine desulfurase]-L-cysteine → L-alanine + an [L-cysteine desulfurase]-S-sulfanyl-L-cysteine  (cytosol)
   Genes: (CP000802_1_1753) or (CP000802_1_2947) or (CP000802_1_2670)

fatty acid beta-oxidation III (unsaturated, odd number)
1. fatty oxidation complex, alpha subunit FadB (ENOYL-COA-DELTA-ISOM-RXN)
   a (3Z)-alk-3-enoyl-CoA ⇌ a (2E)-2-enoyl-CoA  (cytosol)
   Genes: CP000802_1_4069

unsaturated, even numbered fatty acid beta-oxidation
1. fatty oxidation complex, alpha subunit FadJ (ENOYL-COA-HYDRAT-RXN)
   a (2E)-2-enoyl-CoA + H2O → a 2,3,4-saturated (3S)-3-hydroxyacyl-CoA  (cytosol)
   Genes: (CP000802_1_4069) or (CP000802_1_1476) or (CP000802_1_2481)
2. fatty oxidation complex, alpha subunit FadJ (OHBUTYRYL-COA-EPIM-RXN)
   a 2,3,4-saturated (3R)-3-hydroxyacyl-CoA ⇌ a 2,3,4-saturated (3S)-3-hydroxyacyl-CoA  (cytosol)
   Genes: (CP000802_1_4069) or (CP000802_1_2481)

colibactin biosynthesis
1. enterobactin synthetase (ENTF-RXN)
   L-serine + ATP + H+ → (L-seryl)adenylate + diphosphate  (cytosol)
   Genes: (CP000802_1_0635) or (CP000802_1_0644)

shinorine biosynthesis
1. enterobactin synthetase (ENTF-RXN)
   L-serine + ATP + H+ → (L-seryl)adenylate + diphosphate  (cytosol)
   Genes: (CP000802_1_0635) or (CP000802_1_0644)

polyphosphate metabolism
1. exopolyphosphatase (EXOPOLYPHOSPHATASE-RXN)
   long chain polyphosphate + H2O → long chain polyphosphate + phosphate  (cytosol)
   Genes: (CP000802_1_2624) or (CP000802_1_2873) or (CP000802_1_2677)
2. polyphosphate kinase (POLYPHOSPHATE-KINASE-RXN)
   ATP + long chain polyphosphate ⇌ ADP + long chain polyphosphate  (cytosol)
   Genes: CP000802_1_2623

flavin biosynthesis IV (mammalian)
1. riboflavin biosynthesis protein RibF (RIBOFLAVINKIN-RXN)
   riboflavin + ATP → FMN + ADP + H+  (cytosol)
   Genes: CP000802_1_0027
2. riboflavin biosynthesis protein RibF (FADSYN-RXN)
   FMN + H+ + ATP ⇌ FAD + diphosphate  (cytosol)
   Genes: CP000802_1_0027

5,6-dimethylbenzimidazole biosynthesis I (aerobic)
1. riboflavin biosynthesis protein RibF (RIBOFLAVINKIN-RXN)
   riboflavin + ATP → FMN + ADP + H+  (cytosol)
   Genes: CP000802_1_0027
2. NADPH-dependent FMN reductase (FMNREDUCT-RXN)
   FMN + NAD(P)H + 2 H+ → FMNH2 + NAD(P)+  (cytosol)
   Genes: (CP000802_1_4066) or (CP000802_1_3927) or (CP000802_1_1117) or (CP000802_1_1540) or (CP000802_1_1042)

formate to trimethylamine N-oxide electron transfer
1. formate dehydrogenase (menaquinone) (FORMATEDEHYDROG-RXN)
   a menaquinone [cytosol] + 2 H+ [cytosol] + formate [extracellular] → a menaquinol [cytosol] + CO2 [extracellular] + H+ [extracellular]
   Genes: (CP000802_1_1552) or (CP000802_1_4120) or (CP000802_1_4122) or (CP000802_1_1553) or (CP000802_1_4121) or (CP000802_1_1551)

nitrate reduction III (dissimilatory)
1. formate dehydrogenase (menaquinone) (FORMATEDEHYDROG-RXN)
   a menaquinone [cytosol] + 2 H+ [cytosol] + formate [extracellular] → a menaquinol [cytosol] + CO2 [extracellular] + H+ [extracellular]
   Genes: (CP000802_1_1552) or (CP000802_1_4120) or (CP000802_1_4122) or (CP000802_1_1553) or (CP000802_1_4121) or (CP000802_1_1551)
2. respiratory nitrate reductase (RXN0-3501)
   nitrate [cytosol] + 2 H+ [cytosol] + a menaquinol [cytosol] → nitrite [cytosol] + H2O [cytosol] + a menaquinone [cytosol] + 2 H+ [extracellular]
   Genes: (CP000802_1_1546) or (CP000802_1_2333) or (CP000802_1_1329) or (CP000802_1_1331) or (CP000802_1_1328) or (CP000802_1_1543) or (CP000802_1_1545)